Thiamine metabolism in Lactobacillus iners LEAF 2053A b
Subsystem of AGORA2 Lactobacillus iners LEAF 2053A b, a genome-scale metabolic model of Lactobacillus iners LEAF 2053A b, version 2.01. It holds 5 reactions and 11 genes.
Reactions are grouped by the subsystem they have in other AGORA2 strains.

reaction | equation | compartment | EC | gene rule | PMID
tRNA uracil 4-sulfurtransferase | Adenylyl-[ThiS protein] + S-sulfanylcysteine-[IscS protein] + Nicotinamide adenine dinucleotide phosphate - reduced <-> AMP + HS-[IscS protein] + Nicotinamide adenine dinucleotide phosphate + Thiocarboxy-[ThiS protein] | cytoplasm | - | 879301.3.144_15.peg | -
thiazole phosphate synthesis | ATP + L-cysteine + 1-deoxy-D-xylulose 5-phosphate + L-tyrosine -> 4-Hydroxy-benzyl alcohol + 4-Methyl-5-(2-phosphoethyl)-thiazole + L-alanine + AMP + Carbon dioxide + Water + proton + Diphosphate | cytoplasm | - | unknown genes and (HMPREF9216_RS00325 or WP_006732349.1 or HMPREF9216_RS00740 or WP_006734610.1 or WP_006734584.1) and unknown genes | -
Thiamin Pyrophosphokinase (Ec 2.7.6.2) | ATP + Thiamin -> AMP + proton + Thiamine diphosphate | cytoplasm | 2.7.6.2 | HMPREF9216_RS00585 | -
thiaminase | Water + Thiamin -> 4-Amino-5-hydroxymethyl-2-methylpyrimidine + 4-Methyl-5-(2-hydroxyethyl)-thiazole + proton | cytoplasm | 3.5.99.2 | HMPREF9216_RS02555 or nagB | -
thiamine-phosphate kinase | ATP + Thiamin monophosphate -> ADP + Thiamine diphosphate | cytoplasm | 2.7.4.16 | WP_006735053.1 or HMPREF9216_RS05295 | -

Genes: 879301.3.144_15.peg, HMPREF9216_RS00325, WP_006732349.1, HMPREF9216_RS00740, WP_006734610.1, WP_006734584.1, HMPREF9216_RS00585, HMPREF9216_RS02555, nagB, WP_006735053.1, HMPREF9216_RS05295